A KEGG organism pathway
Organism: Paenibacillus aurantius (Prokaryotes > Bacteria > Bacilli > Paenibacillus) (part 7 of 7)
Projected from a reference pathway through KEGG orthologs, so not all of it need apply to this organism.

[Further reactions]
* Raffinose <=> Melibiose. Raffinose + H2O <=> Melibiose + D-Fructose (R02410, EC 3.2.1.26). Catalysed by beta-fructofuranosidase: MJA45_23575.
* Melibiose <=> D-Glucose. Melibiose + H2O <=> D-Galactose + D-Glucose (R01101, EC 3.2.1.22). Catalysed by alpha-galactosidase: MJA45_19580; alpha-galactosidase: MJA45_08705, MJA45_23820.
* Stachyose <=> D-Gal alpha 1->6D-Gal alpha 1->6D-Glucose. Stachyose + H2O <=> D-Gal alpha 1->6D-Gal alpha 1->6D-Glucose + D-Fructose (R03635, EC 3.2.1.26). Catalysed by beta-fructofuranosidase: MJA45_23575.
* D-Gal alpha 1->6D-Gal alpha 1->6D-Glucose <=> D-Galactose. D-Gal alpha 1->6D-Gal alpha 1->6D-Glucose + H2O <=> D-Galactose + Melibiose (R05549, EC 3.2.1.22). Catalysed by alpha-galactosidase: MJA45_19580; alpha-galactosidase: MJA45_08705, MJA45_23820.
* Raffinose <=> Stachyose. Stachyose + H2O <=> Raffinose + D-Galactose (R03634, EC 3.2.1.22). Catalysed by alpha-galactosidase: MJA45_19580; alpha-galactosidase: MJA45_08705, MJA45_23820.
* sn-Glycerol 3-phosphate <=> Glycerone phosphate. sn-Glycerol 3-phosphate + NAD+ <=> Glycerone phosphate + NADH + H+ (R00842, EC 1.1.1.94). Catalysed by glycerol-3-phosphate dehydrogenase (NAD(P)+): MJA45_16865.
* sn-Glycerol 3-phosphate <=> Glycerone phosphate. sn-Glycerol 3-phosphate + NADP+ <=> Glycerone phosphate + NADPH + H+ (R00844, EC 1.1.1.94). Catalysed by glycerol-3-phosphate dehydrogenase (NAD(P)+): MJA45_16865.
* sn-Glycerol 3-phosphate <=> Glycerol. ATP + Glycerol <=> ADP + sn-Glycerol 3-phosphate (R00847, EC 2.7.1.30). Catalysed by glycerol kinase: MJA45_08990, glpK (MJA45_25480).
* sn-Glycerol 3-phosphate <=> Glycerone phosphate. sn-Glycerol 3-phosphate + FAD <=> Glycerone phosphate + FADH2 (R00848, EC 1.1.5.3). Catalysed by glycerol-3-phosphate dehydrogenase: MJA45_10010, MJA45_21985, MJA45_25475.
* sn-Glycerol 3-phosphate <=> 1-Acyl-sn-glycerol 3-phosphate. Acyl phosphate + sn-Glycerol 3-phosphate <=> 1-Acyl-sn-glycerol 3-phosphate + Orthophosphate (R12241, EC 2.3.1.275). Catalysed by acyl phosphate:glycerol-3-phosphate acyltransferase: plsY (MJA45_16870), plsY (MJA45_18610).
* 1,2-Diacyl-sn-glycerol <=> Phosphatidate. ATP + 1,2-Diacyl-sn-glycerol <=> ADP + Phosphatidate (R02240, EC 2.7.1.107). Catalysed by diacylglycerol kinase (ATP): MJA45_10720; diacylglycerol kinase (ATP): MJA45_03860.
* 1,2-Diacyl-sn-glycerol <=> 3-D-Glucosyl-1,2-diacylglycerol. UDP-glucose + 1,2-Diacyl-sn-glycerol <=> UDP + 3-D-Glucosyl-1,2-diacylglycerol (R02689, EC 2.4.1.315). Catalysed by processive 1,2-diacylglycerol beta-glucosyltransferase: MJA45_11905, MJA45_23165, MJA45_23200.
* 3-D-Glucosyl-1,2-diacylglycerol <=> Diglucosyldiacylglycerol. 3-D-Glucosyl-1,2-diacylglycerol + UDP-glucose <=> Diglucosyldiacylglycerol + UDP (R04377, EC 2.4.1.315). Catalysed by processive 1,2-diacylglycerol beta-glucosyltransferase: MJA45_11905, MJA45_23165, MJA45_23200.
* N-Acetyl-D-glucosamine 6-phosphate <=> D-Glucosamine 6-phosphate. N-Acetyl-D-glucosamine 6-phosphate + H2O <=> D-Glucosamine 6-phosphate + Acetate (R02059, EC 3.5.1.25). Catalysed by N-acetylglucosamine-6-phosphate deacetylase: nagA (MJA45_04920), MJA45_04975, nagA (MJA45_06855), MJA45_09710, MJA45_15250, nagA (MJA45_27100).
* N-Acetyl-D-glucosamine 6-phosphate <=> N-Acetyl-D-mannosamine 6-phosphate (R02087, EC 5.1.3.9). Catalysed by N-acylglucosamine-6-phosphate 2-epimerase: MJA45_21005.
* N-Acetyl-D-glucosamine 6-phosphate <=> N-Acetylmuramic acid 6-phosphate. (R)-Lactate + N-Acetyl-D-glucosamine 6-phosphate <=> N-Acetylmuramic acid 6-phosphate + H2O (R08555, EC 4.2.1.126). Catalysed by N-acetylmuramic acid 6-phosphate etherase: murQ (MJA45_02705).
* 3-(Methylthio)propanoate <=> 1,2-Dihydroxy-5-(methylthio)pent-1-en-3-one. 1,2-Dihydroxy-5-(methylthio)pent-1-en-3-one + Oxygen <=> 3-(Methylthio)propanoate + Formate + CO (R07363, EC 1.13.11.53). Catalysed by 1,2-dihydroxy-3-keto-5-methylthiopentene dioxygenase: MJA45_16010.
* Lactosylceramide <=> Globotriaosylceramide. H2O + Globotriaosylceramide <=> D-Galactose + Lactosylceramide (R05961, EC 3.2.1.22). Catalysed by alpha-galactosidase: MJA45_19580; alpha-galactosidase: MJA45_08705, MJA45_23820.
* Globotriaosylceramide <=> Globoside. H2O + Globoside <=> N-Acetyl-D-galactosamine + Globotriaosylceramide (R05963, EC 3.2.1.52). Catalysed by hexosaminidase: MJA45_04735, MJA45_07700.
* GM3 <=> GM2. GM2 + H2O <=> GM3 + N-Acetyl-D-galactosamine (R06004, EC 3.2.1.52). Catalysed by hexosaminidase: MJA45_04735, MJA45_07700.
* Pectate <=> 4-(4-Deoxy-alpha-D-gluc-4-enuronosyl)-D-galacturonate. Pectate <=> 4-(4-Deoxy-alpha-D-gluc-4-enuronosyl)-D-galacturonate + Pectate (R02361, EC 4.2.2.2). Catalysed by pectate lyase: MJA45_14995.
* 4-(4-Deoxy-alpha-D-gluc-4-enuronosyl)-D-galacturonate <=> 5-Dehydro-4-deoxy-D-glucuronate. 4-(4-Deoxy-alpha-D-gluc-4-enuronosyl)-D-galacturonate <=> 2 5-Dehydro-4-deoxy-D-glucuronate (R04382, EC 4.2.2.6). Catalysed by oligogalacturonide lyase: MJA45_09820.
* 5-Dehydro-4-deoxy-D-glucuronate <=> (4S)-4,6-Dihydroxy-2,5-dioxohexanoate (R04383, EC 5.3.1.17). Catalysed by 4-deoxy-L-threo-5-hexosulose-uronate ketol-isomerase: kduI (MJA45_08405).
* Digalacturonate <=> 4-Deoxy-L-threo-hex-4-enopyranuronate. Digalacturonate <=> 4-Deoxy-L-threo-hex-4-enopyranuronate + D-Galacturonate (R13198, EC 4.2.2.6). Catalysed by oligogalacturonide lyase: MJA45_09820.
* 4-Deoxy-L-threo-hex-4-enopyranuronate <=> 5-Dehydro-4-deoxy-D-glucuronate (R13196, EC 4.2.99.25). Catalysed by unsaturated pyranuronate lyase: MJA45_26920.
* CDP-diacylglycerol <=> Phosphatidylglycerophosphate. CDP-diacylglycerol + sn-Glycerol 3-phosphate <=> CMP + Phosphatidylglycerophosphate (R01801, EC 2.7.8.5). Catalysed by CDP-diacylglycerol---glycerol-3-phosphate 3-phosphatidyltransferase: pgsA (MJA45_12520).
* CDP-diacylglycerol + Phosphatidylglycerol <=> Cardiolipin. Phosphatidylglycerol + CDP-diacylglycerol <=> Cardiolipin + CMP (R02030, EC 2.7.8.41). Catalysed by cardiolipin synthase (CMP-forming): MJA45_00420.
* Cardiolipin <=> Phosphatidylglycerol. 2 Phosphatidylglycerol <=> Cardiolipin + Glycerol (R07390, EC 2.7.8.-). Catalysed by cardiolipin synthase A/B: cls (MJA45_17655), cls (MJA45_22995), cls (MJA45_23270).
* D-Glucose 6-phosphate <=> D-Glucose. ATP + D-Glucose <=> ADP + D-Glucose 6-phosphate (R00299, EC 2.7.1.2). Catalysed by glucokinase: MJA45_06850, MJA45_15720, MJA45_25965.
* D-Glucose 6-phosphate <=> D-Fructose 6-phosphate (R00771, EC 5.3.1.9). Catalysed by glucose-6-phosphate isomerase: MJA45_22595.
* D-Ornithine <=> 5-Amino-2-oxopentanoic acid. D-Ornithine + 2-Oxo acid <=> 5-Amino-2-oxopentanoic acid + D-Amino acid (R02459, EC 2.6.1.21). Catalysed by D-alanine transaminase: dat.
* Lactosylceramide <=> Glucosylceramide. Lactosylceramide + H2O <=> Glucosylceramide + D-Galactose (R03355, EC 3.2.1.23). Catalysed by beta-galactosidase: MJA45_09145, MJA45_10330, MJA45_11455, galA, MJA45_17960.
* Lactosylceramide sulfate <=> Gangliotriaosylceramide-II3 sulfate. Gangliotriaosylceramide-II3 sulfate + H2O <=> Lactosylceramide sulfate + N-Acetyl-D-galactosamine (R12963, EC 3.2.1.52). Catalysed by hexosaminidase: MJA45_04735, MJA45_07700.
* Glutathione disulfide <=> Glutathione. Hydrogen peroxide + 2 Glutathione <=> Glutathione disulfide + 2 H2O (R00274, EC 1.11.1.9). Catalysed by glutathione peroxidase: MJA45_26330.
* L-Fucose <=> L-Fuculose (R03163, EC 5.3.1.25, 5.3.1.3). Catalysed by L-fucose/D-arabinose isomerase: MJA45_18150.
* L-Fucono-1,5-lactone <=> L-Fuconate. L-Fucono-1,5-lactone + H2O <=> L-Fuconate (R10689, EC 3.1.1.120). Catalysed by L-fucono-1,5-lactonase: MJA45_05920, MJA45_11435, MJA45_25430.
* Nitroalkane <=> Nitrite. Ethylnitronate + Oxygen + Reduced FMN <=> Acetaldehyde + Nitrite + FMN + H2O (R00025, EC 1.13.12.16). Catalysed by nitronate monooxygenase: MJA45_02855.
* 4-Hydroxy-2-oxoglutarate <=> Glyoxylate. 4-Hydroxy-2-oxoglutarate <=> Pyruvate + Glyoxylate (R00470, EC 4.1.3.42). Catalysed by 2-dehydro-3-deoxyphosphogluconate aldolase / (4S)-4-hydroxy-2-oxoglutarate aldolase: MJA45_03445, MJA45_19635.
* L-Asparagine <=> L-Aspartate. ATP + L-Aspartate + L-Glutamine + H2O <=> AMP + Diphosphate + L-Asparagine + L-Glutamate (R00578, EC 6.3.5.4). Catalysed by asparagine synthase (glutamine-hydrolysing): asnB (MJA45_06195), MJA45_06505, asnB (MJA45_07810).
* ITP <=> IMP. ITP + H2O <=> IMP + Diphosphate (R00720, EC 3.6.1.66). Catalysed by XTP/dITP diphosphohydrolase: MJA45_07805.
* ITP <=> IDP. ATP + IDP <=> ADP + ITP (R00722, EC 2.7.4.6). Catalysed by nucleoside-diphosphate kinase: ndk, MJA45_18780.
* Ethanol <=> Acetaldehyde. Ethanol + NADP+ <=> Acetaldehyde + NADPH + H+ (R00746, EC 1.1.1.2). Catalysed by alcohol dehydrogenase (NADP+): MJA45_05590.
* Ethanol <=> Acetaldehyde. Ethanol + NAD+ <=> Acetaldehyde + NADH + H+ (R00754, EC 1.1.1.1). Catalysed by S-(hydroxymethyl)glutathione dehydrogenase / alcohol dehydrogenase: MJA45_05550, MJA45_28210.
* D-Ribose <=> D-Ribose 5-phosphate. ATP + D-Ribose <=> ADP + D-Ribose 5-phosphate (R01051, EC 2.7.1.15). Catalysed by ribokinase: rbsK (MJA45_18070), rbsK (MJA45_18110).
* ADP-ribose <=> D-Ribose 5-phosphate. ADP-ribose + H2O <=> AMP + D-Ribose 5-phosphate (R01054, EC 3.6.1.13, 3.6.1.-). Catalysed by ADP-ribose diphosphatase: MJA45_17210.
* O-Acetyl-L-homoserine <=> L-Homocysteine. O-Acetyl-L-homoserine + Hydrogen sulfide <=> L-Homocysteine + Acetate (R01287, EC 2.5.1.49). Catalysed by O-acetylhomoserine (thiol)-lyase: MJA45_10470.
* 2-Oxosuccinamate <=> Oxaloacetate. 2-Oxosuccinamate + H2O <=> Oxaloacetate + Ammonia (R00348, EC 3.5.1.3). Catalysed by omega-amidase: MJA45_16435.
* Acyl-[acyl-carrier protein] <=> trans-2,3-Dehydroacyl-[acyl-carrier protein]. Acyl-[acyl-carrier protein] + NADP+ <=> trans-2,3-Dehydroacyl-[acyl-carrier protein] + NADPH + H+ (R01404, EC 1.3.1.10). Catalysed by enoyl-[acyl-carrier protein] reductase I: fabI.
* 1,4-beta-D-Xylan <=> D-Xylose. D-Xylose + 1,4-beta-D-Xylan <=> 1,4-beta-D-Xylan + H2O (R01433, EC 3.2.1.37). Catalysed by xylan 1,4-beta-xylosidase: MJA45_09495.
* D-Xylose <=> D-Xylulose (R01432, EC 5.3.1.5). Catalysed by xylose isomerase: xylA.
* D-Xylose <=> Xylitol. Xylitol + Oxygen <=> D-Xylose + Hydrogen peroxide (R07152, EC 1.1.3.41). Catalysed by alditol oxidase: MJA45_24360.
* Cob(I)alamin <=> Cobamide coenzyme. ATP + Cob(I)alamin <=> Triphosphate + Cobamide coenzyme (R01492, EC 2.5.1.17). Catalysed by cob(I)alamin adenosyltransferase: MJA45_21770.
* Deoxycytidine <=> dCMP. dCMP + H2O <=> Deoxycytidine + Orthophosphate (R01664, EC 3.1.3.5, 3.1.3.89). Catalysed by 5'-nucleotidase: MJA45_20335; 5'-deoxynucleotidase: yfbR.
* (R)-S-Lactoylglutathione <=> (R)-Lactate. (R)-S-Lactoylglutathione + H2O <=> Glutathione + (R)-Lactate (R01736, EC 3.1.2.6). Catalysed by hydroxyacylglutathione hydrolase: MJA45_05130.
* 2-Keto-D-gluconic acid <=> D-Gluconic acid. D-Gluconic acid + FAD <=> 2-Keto-D-gluconic acid + FADH2 (R01741, EC 1.1.99.3). Catalysed by gluconate 2-dehydrogenase alpha chain: MJA45_23140, MJA45_23845; gluconate 2-dehydrogenase gamma chain: MJA45_23145, MJA45_23850.
* O-Acetyl-L-homoserine <=> L-Homoserine. Acetyl-CoA + L-Homoserine <=> CoA + O-Acetyl-L-homoserine (R01776, EC 2.3.1.31). Catalysed by homoserine O-acetyltransferase/O-succinyltransferase: MJA45_04615; homoserine O-succinyltransferase/O-acetyltransferase: metA.
* O-Acetyl-L-homoserine <=> L-Homocysteine. O-Acetyl-L-homoserine + Thiosulfate + Thioredoxin + H+ <=> L-Homocysteine + Sulfite + Thioredoxin disulfide + Acetate (R02026). Catalysed by cystathionine gamma-synthase: MJA45_21640; O-acetylhomoserine (thiol)-lyase: MJA45_10470.
* (S)-Lactaldehyde <=> Methylglyoxal. (S)-Lactaldehyde + NADP+ <=> Methylglyoxal + NADPH + H+ (R02260, EC 1.1.1.283). Catalysed by methylglyoxal/glyoxal reductase: MJA45_05445, MJA45_13935.
* Nicotinamide-beta-riboside <=> Nicotinamide. Nicotinamide-beta-riboside + Orthophosphate <=> Nicotinamide + alpha-D-Ribose 1-phosphate (R02294, EC 2.4.2.1). Catalysed by purine-nucleoside phosphorylase: MJA45_17165, MJA45_17170.
* Nicotinamide-beta-riboside <=> Nicotinamide D-ribonucleotide. Nicotinamide D-ribonucleotide + H2O <=> Nicotinamide-beta-riboside + Orthophosphate (R02323, EC 3.1.3.5). Catalysed by 5'-nucleotidase: MJA45_20335.
* Nicotinamide D-ribonucleotide <=> NAD+. ATP + Nicotinamide D-ribonucleotide <=> Diphosphate + NAD+ (R00137, EC 2.7.7.18). Catalysed by nicotinate-nucleotide adenylyltransferase: MJA45_10430.
* L-Rhamnose <=> L-Rhamnulose (R02437, EC 5.3.1.14). Catalysed by L-rhamnose isomerase / sugar isomerase: rhaI (MJA45_10300).
* L-Rhamnulose <=> L-Rhamnulose 1-phosphate. ATP + L-Rhamnulose <=> ADP + L-Rhamnulose 1-phosphate (R03014, EC 2.7.1.5). Catalysed by rhamnulokinase: MJA45_10305.
* Deoxycytidine <=> Deoxyuridine. Deoxycytidine + H2O <=> Deoxyuridine + Ammonia (R02485, EC 3.5.4.5). Catalysed by cytidine deaminase: cdd.
* Deoxyuridine <=> dUMP. ATP + Deoxyuridine <=> ADP + dUMP (R02099, EC 2.7.1.21). Catalysed by thymidine kinase: MJA45_15665.
* Deoxyuridine <=> dUMP. dUMP + H2O <=> Deoxyuridine + Orthophosphate (R02102, EC 3.1.3.5, 3.1.3.89). Catalysed by 5'-nucleotidase: MJA45_20335; 5'-deoxynucleotidase: yfbR.
* Deoxyuridine <=> Uracil. Deoxyuridine + Orthophosphate <=> Uracil + 2-Deoxy-D-ribose 1-phosphate (R02484, EC 2.4.2.2, 2.4.2.3, 2.4.2.1). Catalysed by pyrimidine-nucleoside phosphorylase: MJA45_17155; uridine phosphorylase: MJA45_02655; purine-nucleoside phosphorylase: MJA45_17165, MJA45_17170.
* (R)-S-Lactoylglutathione <=> Methylglyoxal. (R)-S-Lactoylglutathione <=> Glutathione + Methylglyoxal (R02530, EC 4.4.1.5). Catalysed by lactoylglutathione lyase: MJA45_01865, MJA45_05095, MJA45_14475, MJA45_21320.
* beta-D-Fructose 6-phosphate <=> alpha-D-Glucose 6-phosphate. alpha-D-Glucose 6-phosphate <=> beta-D-Fructose 6-phosphate (R02740, EC 5.3.1.9). Catalysed by glucose-6-phosphate isomerase: MJA45_22595.
* 2-Deoxy-D-ribose 1-phosphate <=> 2-Deoxy-D-ribose 5-phosphate (R02749, EC 5.4.2.7). Catalysed by phosphopentomutase: deoB.
* 2-Deoxy-D-ribose 5-phosphate <=> D-Glyceraldehyde 3-phosphate. 2-Deoxy-D-ribose 5-phosphate <=> D-Glyceraldehyde 3-phosphate + Acetaldehyde (R01066, EC 4.1.2.4). Catalysed by deoxyribose-phosphate aldolase: deoC (MJA45_10625).
* 2-Deoxy-D-ribose 5-phosphate <=> Deoxyribose. 2-Deoxy-D-ribose 5-phosphate + ADP <=> Deoxyribose + ATP (R02750, EC 2.7.1.15). Catalysed by ribokinase: rbsK.
* 3-Oxoacyl-[acyl-carrier protein] <=> (3R)-3-Hydroxyacyl-[acyl-carrier protein]. (3R)-3-Hydroxyacyl-[acyl-carrier protein] + NADP+ <=> 3-Oxoacyl-[acyl-carrier protein] + NADPH + H+ (R02767, EC 1.1.1.100). Catalysed by 3-oxoacyl-[acyl-carrier protein] reductase: MJA45_04135, MJA45_06250, MJA45_08005, MJA45_10335, fabG, MJA45_17595, MJA45_20075.
* (3R)-3-Hydroxyacyl-[acyl-carrier protein] <=> trans-2,3-Dehydroacyl-[acyl-carrier protein]. (3R)-3-Hydroxyacyl-[acyl-carrier protein] <=> trans-2,3-Dehydroacyl-[acyl-carrier protein] + H2O (R10208, EC 4.2.1.59). Catalysed by 3-hydroxyacyl-[acyl-carrier-protein] dehydratase: fabZ.
* UDP-N-acetylmuramoyl-L-alanine <=> UDP-N-acetylmuramoyl-L-alanyl-D-glutamate. ATP + UDP-N-acetylmuramoyl-L-alanine + D-Glutamate <=> ADP + Orthophosphate + UDP-N-acetylmuramoyl-L-alanyl-D-glutamate (R02783, EC 6.3.2.9). Catalysed by UDP-N-acetylmuramoylalanine--D-glutamate ligase: murD (MJA45_11005).
* UDP-N-acetylmuramoyl-L-alanyl-gamma-D-glutamyl-L-lysine <=> UDPMurNAc(oyl-L-Ala-D-gamma-Glu-L-Lys-D-Ala-D-Ala). ATP + UDP-N-acetylmuramoyl-L-alanyl-gamma-D-glutamyl-L-lysine + D-Alanyl-D-alanine <=> ADP + Orthophosphate + UDPMurNAc(oyl-L-Ala-D-gamma-Glu-L-Lys-D-Ala-D-Ala) (R04573, EC 6.3.2.10). Catalysed by UDP-N-acetylmuramoyl-tripeptide--D-alanyl-D-alanine ligase: murF.
* UDPMurNAc(oyl-L-Ala-D-gamma-Glu-L-Lys-D-Ala-D-Ala) <=> MurAc(oyl-L-Ala-D-gamma-Glu-L-Lys-D-Ala-D-Ala)-diphospho-undecaprenol. UDPMurNAc(oyl-L-Ala-D-gamma-Glu-L-Lys-D-Ala-D-Ala) + di-trans,poly-cis-Undecaprenyl phosphate <=> UMP + MurAc(oyl-L-Ala-D-gamma-Glu-L-Lys-D-Ala-D-Ala)-diphospho-undecaprenol (R05629, EC 2.7.8.13). Catalysed by phospho-N-acetylmuramoyl-pentapeptide-transferase: mraY.
* MurAc(oyl-L-Ala-D-gamma-Glu-L-Lys-D-Ala-D-Ala)-diphospho-undecaprenol <=> Undecaprenyl-diphospho-N-acetylmuramoyl-(N-acetylglucosamine)-L-alanyl-gamma-D-glutamyl-L-lysyl-D-alanyl-D-alanine. MurAc(oyl-L-Ala-D-gamma-Glu-L-Lys-D-Ala-D-Ala)-diphospho-undecaprenol + UDP-N-acetyl-alpha-D-glucosamine <=> Undecaprenyl-diphospho-N-acetylmuramoyl-(N-acetylglucosamine)-L-alanyl-gamma-D-glutamyl-L-lysyl-D-alanyl-D-alanine + UDP (R05662, EC 2.4.1.227). Catalysed by UDP-N-acetylglucosamine--N-acetylmuramyl-(pentapeptide) pyrophosphoryl-undecaprenol N-acetylglucosamine transferase: murG, MJA45_24325.
* XTP <=> Xanthosine 5'-phosphate. XTP + H2O <=> Xanthosine 5'-phosphate + Diphosphate (R02720, EC 3.6.1.66). Catalysed by XTP/dITP diphosphohydrolase: MJA45_07805.
* Pantetheine <=> Pantetheine 4'-phosphate. ATP + Pantetheine <=> ADP + Pantetheine 4'-phosphate (R02971, EC 2.7.1.33). Catalysed by type III pantothenate kinase: MJA45_01060.
* 3-Mercaptolactate <=> Mercaptopyruvate. 3-Mercaptolactate + NAD+ <=> Mercaptopyruvate + NADH + H+ (R03104, EC 1.1.1.27). Catalysed by L-lactate dehydrogenase: MJA45_04935.
* UDP-N-acetylmuramoyl-L-alanine <=> UDP-N-acetylmuramate. ATP + UDP-N-acetylmuramate + L-Alanine <=> ADP + Orthophosphate + UDP-N-acetylmuramoyl-L-alanine (R03193, EC 6.3.2.8). Catalysed by UDP-N-acetylmuramate--alanine ligase: murC (MJA45_08040).
* O-Acetyl-L-homoserine <=> L-Cystathionine. O-Acetyl-L-homoserine + L-Cysteine <=> L-Cystathionine + Acetate (R03217, EC 2.5.1.48). Catalysed by cystathionine gamma-synthase: MJA45_21640.
* 2-Carboxy-2,5-dihydro-5-oxofuran-2-acetate <=> 2-Oxo-2,3-dihydrofuran-5-acetate. 2-Carboxy-2,5-dihydro-5-oxofuran-2-acetate <=> 2-Oxo-2,3-dihydrofuran-5-acetate + CO2 (R03470, EC 4.1.1.44). Catalysed by 4-carboxymuconolactone decarboxylase: MJA45_22160.
* 2',3'-Cyclic AMP <=> 3'-AMP. 2',3'-Cyclic AMP + H2O <=> 3'-AMP (R03537, EC 3.1.4.16). Catalysed by 2',3'-cyclic-nucleotide 2'-phosphodiesterase: MJA45_12545.
* 2',3'-Cyclic UMP <=> 3'-UMP. 2',3'-Cyclic UMP + H2O <=> 3'-UMP (R03538, EC 3.1.4.16). Catalysed by 2',3'-cyclic-nucleotide 2'-phosphodiesterase: MJA45_12545.
* Carbamate <=> Carbamoyl phosphate. ATP + Carbamate <=> ADP + Carbamoyl phosphate (R01395, EC 6.3.5.5). Catalysed by carbamoyl-phosphate synthase large subunit: carB; carbamoyl-phosphate synthase small subunit: MJA45_11145.
* D-Allose 6-phosphate <=> D-Allulose 6-phosphate (R09030, EC 5.3.1.6). Catalysed by ribose 5-phosphate isomerase B: rpiB.
* L-Selenocysteine <=> L-Alanine + Hydrogen selenide. L-Selenocysteine + Reduced acceptor <=> Hydrogen selenide + L-Alanine + Acceptor (R03599, EC 4.4.1.16). Catalysed by cysteine desulfurase / selenocysteine lyase: MJA45_20550.
* Hydrogen selenide <=> Selenophosphoric acid. ATP + Hydrogen selenide + H2O <=> AMP + Selenophosphoric acid + Orthophosphate (R03595, EC 2.7.9.3). Catalysed by selenide, water dikinase: selD (MJA45_19615).
* Selenophosphoric acid <=> L-Selenocysteinyl-tRNA(Sec). L-Seryl-tRNA(Sec) + Selenophosphoric acid <=> L-Selenocysteinyl-tRNA(Sec) + Orthophosphate (R08219, EC 2.9.1.1). Catalysed by L-seryl-tRNA(Ser) seleniumtransferase: MJA45_13985.
* Glutaminyl-tRNA <=> L-Glutamine. ATP + L-Glutamine + tRNA(Gln) <=> AMP + Diphosphate + Glutaminyl-tRNA (R03652, EC 6.1.1.18). Catalysed by glutaminyl-tRNA synthetase: MJA45_04900, MJA45_14290.
* Phylloquinone <=> Phylloquinol. Phylloquinone + NADH + H+ <=> Phylloquinol + NAD+ (R03816, EC 1.6.5.2). Catalysed by NAD(P)H dehydrogenase (quinone): MJA45_28370; NAD(P)H dehydrogenase (quinone): MJA45_12675.
* Glutaminyl-tRNA <=> L-Glutamyl-tRNA(Gln). Glutaminyl-tRNA + L-Glutamate + Orthophosphate + ADP <=> L-Glutamyl-tRNA(Gln) + L-Glutamine + ATP + H2O (R03905, EC 6.3.5.7). Catalysed by aspartyl-tRNA(Asn)/glutamyl-tRNA(Gln) amidotransferase subunit A: gatA (MJA45_05200); aspartyl-tRNA(Asn)/glutamyl-tRNA(Gln) amidotransferase subunit B: gatB (MJA45_05205); aspartyl-tRNA(Asn)/glutamyl-tRNA(Gln) amidotransferase subunit C: gatC (MJA45_05195).
* L-Glutamyl-tRNA(Gln) <=> L-Glutamate. ATP + L-Glutamate + tRNA(Gln) <=> AMP + Diphosphate + L-Glutamyl-tRNA(Gln) (R03651, EC 6.1.1.24). Catalysed by nondiscriminating glutamyl-tRNA synthetase: gltX.
* 2',3'-Cyclic CMP <=> 3'-CMP. 2',3'-Cyclic CMP + H2O <=> 3'-CMP (R03929, EC 3.1.4.16). Catalysed by 2',3'-cyclic-nucleotide 2'-phosphodiesterase: MJA45_12545.
* Globoside <=> alpha-D-Galactosyl-(1->4)-beta-D-galactosyl-(1->4)-beta-D-glucosyl-(1<->1)-ceramide. alpha-D-Galactosyl-(1->4)-beta-D-galactosyl-(1->4)-beta-D-glucosyl-(1<->1)-ceramide + N-Acetyl-D-galactosamine <=> Globoside + H2O (R04184, EC 3.2.1.52). Catalysed by hexosaminidase: MJA45_04735, MJA45_07700.
* alpha-D-Galactosyl-(1->4)-beta-D-galactosyl-(1->4)-beta-D-glucosyl-(1<->1)-ceramide <=> Lactosylceramide. alpha-D-Galactosyl-(1->4)-beta-D-galactosyl-(1->4)-beta-D-glucosyl-(1<->1)-ceramide + H2O <=> D-Galactose + Lactosylceramide (R03618, EC 3.2.1.22). Catalysed by alpha-galactosidase: MJA45_19580; alpha-galactosidase: MJA45_08705, MJA45_23820.
* 4-Carboxy-4-hydroxy-2-oxoadipate <=> (1E)-4-Oxobut-1-ene-1,2,4-tricarboxylate. 4-Carboxy-4-hydroxy-2-oxoadipate <=> (1E)-4-Oxobut-1-ene-1,2,4-tricarboxylate + H2O (R04478, EC 4.2.1.83). Catalysed by 4-oxalomesaconate hydratase: MJA45_02735, MJA45_09410.
* N-Acetyl-D-galactosaminyl-(N-acetylneuraminyl)-D-galactosyl-D-glucosylceramide <=> GM3. N-Acetyl-D-galactosaminyl-(N-acetylneuraminyl)-D-galactosyl-D-glucosylceramide + H2O <=> GM3 + N-Acetyl-D-galactosamine (R04586, EC 3.2.1.52). Catalysed by hexosaminidase: MJA45_04735, MJA45_07700.
* GM3 <=> Lactosylceramide. Lactosylceramide + N-Acetylneuraminate <=> GM3 + H2O (R03491, EC 3.2.1.18). Catalysed by sialidase-1: MJA45_08645, MJA45_27605.
* L-Selenocysteine <=> L-Selenocystathionine. O-Phosphorylhomoserine + L-Selenocysteine <=> L-Selenocystathionine + Orthophosphate (R04944, EC 2.5.1.48). Catalysed by cystathionine gamma-synthase: MJA45_21640.
* L-Selenocystathionine <=> Selenohomocysteine. L-Selenocystathionine + H2O <=> Selenohomocysteine + Ammonia + Pyruvate (R04941, EC 4.4.1.13). Catalysed by cysteine-S-conjugate beta-lyase: MJA45_21635; cysteine-S-conjugate beta-lyase: MJA45_23115.
* Selenohomocysteine <=> L-Selenomethionine. Selenohomocysteine + 5-Methyltetrahydropteroyltri-L-glutamate <=> L-Selenomethionine + Tetrahydropteroyltri-L-glutamate (R09365, EC 2.1.1.13). Catalysed by 5-methyltetrahydrofolate--homocysteine methyltransferase: metH; methionine synthase / methylenetetrahydrofolate reductase (NADH): MJA45_11785.
* L-Selenomethionine <=> Selenomethionyl-tRNA(Met). ATP + L-Selenomethionine + tRNA(Met) <=> AMP + Diphosphate + Selenomethionyl-tRNA(Met) (R04773, EC 6.1.1.10). Catalysed by methionyl-tRNA synthetase: metG (MJA45_17510).
* L-Selenocysteine <=> L-Selenocystathionine. O-Succinyl-L-homoserine + L-Selenocysteine <=> L-Selenocystathionine + Succinate (R04946, EC 2.5.1.48). Catalysed by cystathionine gamma-synthase: MJA45_21640.
* GA2 <=> Lactosylceramide. GA2 + H2O <=> Lactosylceramide + N-Acetyl-D-galactosamine (R03492, EC 3.2.1.52). Catalysed by hexosaminidase: MJA45_04735, MJA45_07700.
* 2',3'-Cyclic GMP <=> Guanosine 3'-phosphate. 2',3'-Cyclic GMP + H2O <=> Guanosine 3'-phosphate (R05135, EC 3.1.4.16). Catalysed by 2',3'-cyclic-nucleotide 2'-phosphodiesterase: MJA45_12545.
* trans-3-Chloroallyl aldehyde <=> trans-3-Chloro-2-propene-1-ol. trans-3-Chloro-2-propene-1-ol + NAD+ <=> trans-3-Chloroallyl aldehyde + NADH + H+ (R05233, EC 1.1.1.1). Catalysed by S-(hydroxymethyl)glutathione dehydrogenase / alcohol dehydrogenase: MJA45_05550, MJA45_28210.
* trans-3-Chloro-2-propene-1-ol <=> trans-1,3-Dichloropropene. trans-1,3-Dichloropropene + H2O <=> trans-3-Chloro-2-propene-1-ol + Hydrochloric acid (R05367, EC 3.8.1.5). Catalysed by haloalkane dehalogenase: MJA45_26255.
* cis-3-Chloroallyl aldehyde <=> cis-3-Chloro-2-propene-1-ol. cis-3-Chloro-2-propene-1-ol + NAD+ <=> cis-3-Chloroallyl aldehyde + NADH + H+ (R05234, EC 1.1.1.1). Catalysed by S-(hydroxymethyl)glutathione dehydrogenase / alcohol dehydrogenase: MJA45_05550, MJA45_28210.
* cis-3-Chloro-2-propene-1-ol <=> cis-1,3-Dichloropropene. cis-1,3-Dichloropropene + H2O <=> cis-3-Chloro-2-propene-1-ol + Hydrochloric acid (R05368, EC 3.8.1.5). Catalysed by haloalkane dehalogenase: MJA45_26255.
* 2-Chloroethanol <=> 1,2-Dichloroethane. 1,2-Dichloroethane + H2O <=> 2-Chloroethanol + Hydrochloric acid (R05284, EC 3.8.1.5). Catalysed by haloalkane dehalogenase: MJA45_26255.
* cis-2-Chloro-4-carboxymethylenebut-2-en-1,4-olide <=> 2-Chloromaleylacetate. cis-2-Chloro-4-carboxymethylenebut-2-en-1,4-olide + H2O <=> 2-Chloromaleylacetate (R05511, EC 3.1.1.45). Catalysed by carboxymethylenebutenolidase: MJA45_23725.
* (R)-Lipoate <=> Lipoyl-AMP. ATP + (R)-Lipoate <=> Diphosphate + Lipoyl-AMP (R07770, EC 6.3.1.20). Catalysed by lipoate---protein ligase: MJA45_13210.
* 4-Fluoromuconolactone <=> 2-Maleylacetate. 4-Fluoromuconolactone + H2O <=> 2-Maleylacetate + Hydrofluoric acid (R08121, EC 3.1.1.45). Catalysed by carboxymethylenebutenolidase: MJA45_23725.
* 1D-chiro-Inositol <=> 1-Keto-D-chiro-inositol. 1D-chiro-Inositol + NAD+ <=> 1-Keto-D-chiro-inositol + NADH + H+ (R09951, EC 1.1.1.369). Catalysed by myo-inositol 2-dehydrogenase / D-chiro-inositol 1-dehydrogenase: MJA45_00140, MJA45_09460, iolG.
* Linamarin <=> Acetone cyanohydrin. Linamarin + H2O <=> Acetone cyanohydrin + beta-D-Glucose (R10040, EC 3.2.1.21). Catalysed by beta-glucosidase: MJA45_23325, MJA45_23605.
* (S)-2-Aminobutanoate <=> 2-Oxobutanoate. (S)-2-Aminobutanoate + 2-Oxoglutarate <=> 2-Oxobutanoate + L-Glutamate (R10991, EC 2.6.1.42). Catalysed by branched-chain amino acid aminotransferase: ilvE.
* (R)-Lipoate <=> Enzyme N6-(lipoyl)lysine. ATP + (R)-Lipoate + [Lipoyl-carrier protein]-L-lysine <=> Protein N6-(lipoyl)lysine + AMP + Diphosphate (R11143, EC 6.3.1.20). Catalysed by lipoate---protein ligase: MJA45_13210.
* Isomaltose <=> D-Glucose. Isomaltose + H2O <=> alpha-D-Glucose + D-Glucose (R01718, EC 3.2.1.10). Catalysed by oligo-1,6-glucosidase: MJA45_12735.
* Acyl-[acyl-carrier protein] <=> Acyl phosphate. Acyl-[acyl-carrier protein] + Orthophosphate <=> Acyl phosphate + Acyl-carrier protein (R12240, EC 2.3.1.274). Catalysed by phosphate acyltransferase: plsX (MJA45_11960).
* (R)-Lipoate <=> Lipoylprotein. ATP + (R)-Lipoate + Glycine cleavage system H <=> Lipoylprotein + AMP + Diphosphate (R12433, EC 6.3.1.20). Catalysed by lipoate---protein ligase: MJA45_13210.
* Dihydrolipoate <=> Dihydrolipoyl-AMP. ATP + Dihydrolipoate <=> Dihydrolipoyl-AMP + Diphosphate (R12434). Catalysed by lipoate---protein ligase: MJA45_13210.
* Daidzin <=> Daidzein. Daidzin + H2O <=> Daidzein + beta-D-Glucose (R13051, EC 3.2.1.21). Catalysed by beta-glucosidase: MJA45_23325, MJA45_23605.
* Acyl-[acyl-carrier protein] + Malonyl-[acyl-carrier protein] <=> 3-Oxoacyl-[acyl-carrier protein] + CO2 + Acyl-carrier protein (R02768, EC 2.3.1.179). Catalysed by 3-oxoacyl-[acyl-carrier-protein] synthase II: fabF.
* 1,3,4,6-Tetrachloro-1,4-cyclohexadiene + H2O <=> 2,4,5-Trichloro-2,5-cyclohexadiene-1-ol + Hydrochloric acid (R05369, EC 3.8.1.5). Catalysed by haloalkane dehalogenase: MJA45_26255.
* 2,4,5-Trichloro-2,5-cyclohexadiene-1-ol + H2O <=> 2,5-Dichloro-2,5-cyclohexadiene-1,4-diol + Hydrochloric acid (R05370, EC 3.8.1.5). Catalysed by haloalkane dehalogenase: MJA45_26255.

[Other genes on the map]
* atpB (MJA45_00265): F0F1 ATP synthase subunit [K02108]
* atpF (MJA45_00275): F0F1 ATP synthase subunit [K02109]
* atpE (MJA45_00270): F0F1 ATP synthase subunit [K02110]
* atpA (MJA45_00285): F0F1 ATP synthase subunit alpha [K02111; EC 7.1.2.2, 7.2.2.1]
* atpD (MJA45_00295): F0F1 ATP synthase subunit beta [K02112; EC 7.1.2.2, 7.2.2.1]
* MJA45_28075: hypothetical protein [K02112; EC 7.1.2.2, 7.2.2.1]
* MJA45_00280: F0F1 ATP synthase subunit delta [K02113]
* MJA45_00300: F0F1 ATP synthase subunit epsilon [K02114]
* atpG (MJA45_00290): ATP synthase F1 subunit gamma [K02115]
* ctaD (MJA45_01975): cytochrome c oxidase subunit I [K02274; EC 7.1.1.9]
* MJA45_05545: b(o/a)3-type cytochrome-c oxidase subunit 1 [K02274; EC 7.1.1.9]
* coxB (MJA45_01970): cytochrome c oxidase subunit II [K02275; EC 7.1.1.9]
* MJA45_05540: cytochrome c oxidase subunit II [K02275; EC 7.1.1.9]
* MJA45_17160: hypothetical protein [K02275; EC 7.1.1.9]
* MJA45_21890: cupredoxin domain-containing protein [K02275; EC 7.1.1.9]
* MJA45_23830: cupredoxin domain-containing protein [K02275; EC 7.1.1.9]
* MJA45_01980: cytochrome (ubi)quinol oxidase subunit III [K02276; EC 7.1.1.9]
* cyoC (MJA45_27755): cytochrome o ubiquinol oxidase subunit III [K02299]
* cyoD (MJA45_27750): cytochrome o ubiquinol oxidase subunit IV [K02300]
* nagB (MJA45_04925): glucosamine-6-phosphate deaminase [K02564; EC 3.5.99.6]
* MJA45_15245: glucosamine-6-phosphate deaminase [K02564; EC 3.5.99.6]
* MJA45_27220: glucosamine-6-phosphate deaminase [K02564; EC 3.5.99.6]
* MJA45_06315: NAD(P)/FAD-dependent oxidoreductase [K03885; EC 1.6.5.9]
* MJA45_22275: FAD-dependent oxidoreductase [K03885; EC 1.6.5.9]
* MJA45_23565: NAD(P)/FAD-dependent oxidoreductase [K03885; EC 1.6.5.9]
* MJA45_25720: NAD(P)/FAD-dependent oxidoreductase [K03885; EC 1.6.5.9]
* MJA45_16680: ubiquinol-cytochrome c reductase iron-sulfur subunit [K03886; EC 7.1.1.8]
* MJA45_16675: cytochrome b6 [K03887; EC 7.1.1.8]
* MJA45_16670: c-type cytochrome [K03888; EC 7.1.1.8]
* MJA45_05450: PBP1A family penicillin-binding protein [K05366; EC 2.4.99.28, 3.4.16.4]
* MJA45_11645: transglycosylase domain-containing protein [K05366; EC 2.4.99.28, 3.4.16.4]
* MJA45_00070: D-alanyl-D-alanine carboxypeptidase family protein [K07258; EC 3.4.16.4]
* MJA45_01900: D-alanyl-D-alanine carboxypeptidase family protein [K07258; EC 3.4.16.4]
* MJA45_17020: D-alanyl-D-alanine carboxypeptidase family protein [K07258; EC 3.4.16.4]
* MJA45_17115: D-alanyl-D-alanine carboxypeptidase family protein [K07258; EC 3.4.16.4]
* MJA45_06995: D-alanyl-D-alanine carboxypeptidase family protein [K07260; EC 3.4.17.14]
* MJA45_10980: penicillin-binding transpeptidase domain-containing protein [K08724]
* MJA45_05725: PBP1A family penicillin-binding protein [K12555; EC 2.4.99.28, 3.4.16.4]
* MJA45_16110: PBP1A family penicillin-binding protein [K12555; EC 2.4.99.28, 3.4.16.4]
* MJA45_26650: PBP1A family penicillin-binding protein [K12555; EC 2.4.99.28, 3.4.16.4]
* MJA45_04930: DoxX family protein [K16937; EC 1.8.5.2]
* MJA45_26220: PBP1A family penicillin-binding protein [K21464; EC 2.4.99.28, 3.4.16.4]

Name of this pathway: Metabolic pathways - Paenibacillus aurantius
KEGG pathway paun01100

[Modules complete in this genome]
* Lysine biosynthesis, DAP aminotransferase pathway, aspartate => lysine (M00527)
* Valine/isoleucine biosynthesis, pyruvate => valine / 2-oxobutanoate => isoleucine (M00019)
* Serine biosynthesis, glycerate-3P => serine (M00020)
* Cysteine biosynthesis, serine => cysteine (M00021)
* Shikimate pathway, phosphoenolpyruvate + erythrose-4P => chorismate (M00022)
* Riboflavin biosynthesis, plants and bacteria, GTP => riboflavin/FMN/FAD (M00125)
* C10-C20 isoprenoid biosynthesis, bacteria (M00364)
* Ornithine biosynthesis, glutamate => ornithine (M00028)
* De novo purine biosynthesis, PRPP + glutamine => IMP (M00048)
* Adenine ribonucleotide biosynthesis, IMP => ADP,ATP (M00049)
* Guanine ribonucleotide biosynthesis, IMP => GDP,GTP (M00050)
* Pyrimidine ribonucleotide biosynthesis, UMP => UDP/UTP,CDP/CTP (M00052)
* Ectoine biosynthesis, aspartate => ectoine (M00033)
* Deoxyribonucleotide biosynthesis, ADP/GDP/CDP/UDP => dATP/dGTP/dCTP/dUTP (M00053)
* Methionine salvage pathway (M00034)
* beta-Oxidation, acyl-CoA synthesis (M00086)
* Polyamine biosynthesis, arginine => agmatine => putrescine => spermidine (M00133)
* Formaldehyde assimilation, ribulose monophosphate pathway (M00345)
* Citrate cycle, first carbon oxidation, oxaloacetate => 2-oxoglutarate (M00010)
* Citrate cycle, second carbon oxidation, 2-oxoglutarate => oxaloacetate (M00011)
* Glycolysis, core module involving three-carbon compounds (M00002)
* Pentose phosphate pathway (Pentose phosphate cycle) (M00004)
* PRPP biosynthesis, ribose-5P => PRPP (M00005)
* Pentose phosphate pathway, oxidative phase, glucose-6P => ribulose-5P (M00006)
* Glycolysis (Embden-Meyerhof pathway), glucose => pyruvate (M00001)
* NAD biosynthesis, aspartate => quinolinate => NAD (M00115)
* Pantothenate biosynthesis, valine/L-aspartate => pantothenate (M00119)
* Lysine biosynthesis, acetyl-DAP pathway, aspartate => lysine (M00525)
* Pentose phosphate pathway, non-oxidative phase, fructose-6P => ribose-5P (M00007)
* Citrate cycle (TCA cycle, Krebs cycle) (M00009)
* Proline biosynthesis, glutamate => proline (M00015)
* Methionine biosynthesis, aspartate => homoserine => methionine (M00017)
* Threonine biosynthesis, aspartate => homoserine => threonine (M00018)
* Coenzyme A biosynthesis, pantothenate => CoA (M00120)
* C5 isoprenoid biosynthesis, non-mevalonate pathway (M00096)
* Cytochrome bc1 complex respiratory unit (M00151)
* Cytochrome c oxidase, prokaryotes (M00155)
* UDP-Glc biosynthesis, Glc => UDP-Glc (M00549)
* Galactose degradation, Leloir pathway, galactose => alpha-D-glucose-1P (M00632)
* Assimilatory nitrate reduction, nitrate => ammonia (M00531)
* UDP-Gal biosynthesis, Gal => UDP-Gal (M00554)
* Isoleucine biosynthesis, threonine => 2-oxobutanoate => isoleucine (M00570)
* F-type ATPase, prokaryotes and chloroplasts (M00157)
* Pentose phosphate pathway, archaea, fructose-6P => ribose-5P (M00580)
* Leucine biosynthesis, 2-oxoisovalerate => 2-oxoisocaproate (M00432)
* Fatty acid biosynthesis, initiation (M00082)
* Fatty acid biosynthesis, elongation (M00083)
* CAM (Crassulacean acid metabolism), dark (M00168)
* Pyruvate oxidation, pyruvate => acetyl-CoA (M00307)
* Phosphatidylethanolamine (PE) biosynthesis, PA => PS => PE (M00093)
* Arginine biosynthesis, ornithine => arginine (M00844)
* dTDP-L-Rha biosynthesis, Glc-1P => dTDP-L-Rha (M00793)
* Glycogen biosynthesis, glucose-1P => glycogen/starch (M00854)
* Lipoic acid biosynthesis, animals and bacteria, octanoyl-ACP => dihydrolipoyl-H => dihydrolipoyl-E2 (M00883)
* Pyrimidine deoxyribonucleotide biosynthesis, UDP => dTTP (M00938)
* Proline degradation, proline => glutamate (M00970)
* Proline metabolism (M00972)
* Heme biosynthesis, bacteria, glutamyl-tRNA => coproporphyrin III => heme (M00926)
* UDP-GlcNAc biosynthesis, prokaryotes, Fru-6P => UDP-GlcNAc (M00909)
* Pyridoxal phosphate biosynthesis, R5P + glyceraldehyde-3P + glutamine => pyridoxal-P (M00916)
* Thiamine salvage pathway, HMP/HET => TMP (M00899)
* UDP-MurNAc biosynthesis, Fru-6P => UDP-MurNAc (M00995)
* PreQ1 biosynthesis, GTP => 7-Aminomethyl-7-deazaguanine (M00988)
* GDP-L-Col biosynthesis, GDP-Man => GDP-L-Col (M01017)

[Related pathways]
* Glycolysis / Gluconeogenesis; Citrate cycle (TCA cycle); Pentose phosphate pathway; Pentose and glucuronate interconversions; Fructose and mannose metabolism; Galactose metabolism; Ascorbate and aldarate metabolism; Fatty acid biosynthesis; Fatty acid degradation; Steroid biosynthesis; Ubiquinone and other terpenoid-quinone biosynthesis; Oxidative phosphorylation; Arginine biosynthesis; Purine metabolism; Pyrimidine metabolism; Alanine, aspartate and glutamate metabolism; Glycine, serine and threonine metabolism; Monobactam biosynthesis; Cysteine and methionine metabolism; Valine, leucine and isoleucine degradation; Valine, leucine and isoleucine biosynthesis; Lysine biosynthesis; Lysine degradation; Arginine and proline metabolism; Carbapenem biosynthesis; Histidine metabolism; Tyrosine metabolism; Phenylalanine metabolism; Chlorocyclohexane and chlorobenzene degradation; Benzoate degradation; Fluorobenzoate degradation; Tryptophan metabolism; Phenylalanine, tyrosine and tryptophan biosynthesis; Novobiocin biosynthesis; beta-Alanine metabolism; Taurine and hypotaurine metabolism; Selenocompound metabolism; Cyanoamino acid metabolism; D-Amino acid metabolism; Glutathione metabolism; Starch and sucrose metabolism; Other glycan degradation; Amino sugar and nucleotide sugar metabolism; Streptomycin biosynthesis; Polyketide sugar unit biosynthesis; Acarbose and validamycin biosynthesis; Lipopolysaccharide biosynthesis; O-Antigen nucleotide sugar biosynthesis; O-Antigen repeat unit biosynthesis; Exopolysaccharide biosynthesis; Peptidoglycan biosynthesis; Teichoic acid biosynthesis; Glycerolipid metabolism; Inositol phosphate metabolism; Glycerophospholipid metabolism; alpha-Linolenic acid metabolism; Sphingolipid metabolism; Pyruvate metabolism; Dioxin degradation; Xylene degradation; Toluene degradation; Chloroalkane and chloroalkene degradation; Naphthalene degradation; Aminobenzoate degradation; Glyoxylate and dicarboxylate metabolism; Propanoate metabolism; Styrene degradation; Butanoate metabolism; C5-Branched dibasic acid metabolism; One carbon pool by folate; Methane metabolism; Carbon fixation by Calvin cycle; Other carbon fixation pathways; Thiamine metabolism; Riboflavin metabolism; Vitamin B6 metabolism; Nicotinate and nicotinamide metabolism; Pantothenate and CoA biosynthesis; Biotin metabolism; Lipoic acid metabolism; Folate biosynthesis; Porphyrin metabolism; Terpenoid backbone biosynthesis; Carotenoid biosynthesis; Pinene, camphor and geraniol degradation; Sesquiterpenoid and triterpenoid biosynthesis; Nitrogen metabolism; Sulfur metabolism; Degradation of flavonoids; Biosynthesis of various antibiotics; Biosynthesis of various plant secondary metabolites; Biosynthesis of type II polyketide backbone; Biosynthesis of enediyne antibiotics
